# C5-Branched dibasic acid metabolism - Kitasatospora sp. CMC57
KEGG pathway kic00660
Organism: Kitasatospora sp. CMC57 (Prokaryotes > Bacteria > Actinomycetota > Kitasatospora)
Genes are placed on KEGG's reference pathway by orthology. The organism may not use every step.
Only part of this genome's gene assignments is listed here.
Class: Metabolism > Carbohydrate metabolism

Reactions:
* (R)-2-Methylmalate <=> 2-Methylmaleate. (R)-2-Methylmalate <=> 2-Methylmaleate + H2O (R03896, EC 4.2.1.35). Catalysed by 3-isopropylmalate/(R)-2-methylmalate dehydratase large subunit: leuC (KCMC57_up22800); 3-isopropylmalate/(R)-2-methylmalate dehydratase small subunit: leuD (KCMC57_up22790).
* 2-Methylmaleate <=> D-erythro-3-Methylmalate. 2-Methylmaleate + H2O <=> D-erythro-3-Methylmalate (R03898, EC 4.2.1.35). Catalysed by 3-isopropylmalate/(R)-2-methylmalate dehydratase large subunit: leuC; 3-isopropylmalate/(R)-2-methylmalate dehydratase small subunit: leuD.
* Pyruvate => (S)-2-Acetolactate. (S)-2-Acetolactate + CO2 <=> 2 Pyruvate (R00226, EC 2.2.1.6). Catalysed by acetolactate synthase I/II/III large subunit: KCMC57_up23040; acetolactate synthase I/III small subunit: ilvN (KCMC57_up23030).
* Itaconate <=> Itaconyl-CoA. ATP + Itaconate + CoA <=> ADP + Orthophosphate + Itaconyl-CoA (R02404, EC 6.2.1.5). Catalysed by succinyl-CoA synthetase alpha subunit: sucD (KCMC57_up39720); succinyl-CoA synthetase beta subunit: sucC (KCMC57_up39710).
